Sulfur cycle - Herbaspirillum seropedicae Z67
KEGG pathway hsz01320
Organism: Herbaspirillum seropedicae Z67 (Prokaryotes > Bacteria > Betaproteobacteria > Herbaspirillum)
The steps and any description are KEGG's general ones. This genome's genes are matched to them by orthology.
Class: Pathway map

[Assimilatory sulfate reduction, sulfate => H2S (module M00176, partly present)]
1. Sulfate => Adenylyl sulfate. ATP + Sulfate <=> Diphosphate + Adenylyl sulfate (R00529, EC 2.7.7.4). Catalysed by sulfate adenylyltransferase subunit 1: ACP92_15570; sulfate adenylyltransferase subunit 2: ACP92_15565.
2. Adenylyl sulfate => 3'-Phosphoadenylyl sulfate. Reaction R00509. No gene is listed for this step.
3. 3'-Phosphoadenylyl sulfate => Sulfite. Thioredoxin + 3'-Phosphoadenylyl sulfate <=> Thioredoxin disulfide + Sulfite + Adenosine 3',5'-bisphosphate (R02021, EC 1.8.4.8). Catalysed by phosphoadenosine phosphosulfate reductase: ACP92_15560.
4. Sulfite => Hydrogen sulfide. Hydrogen sulfide + 3 NADP+ + 3 H2O <=> Sulfite + 3 NADPH + 3 H+ (R00858, EC 1.8.1.2). Catalysed by sulfite reductase (NADPH) flavoprotein alpha-component: ACP92_05580; sulfite reductase (NADPH) hemoprotein beta-component: ACP92_15550.
